A KEGG organism pathway
Organism: Sphingomonas sp. NIC1 (Prokaryotes > Bacteria > Alphaproteobacteria > Sphingomonas)
The steps and any description are KEGG's general ones. This genome's genes are matched to them by orthology.

Genes:
* A7E77_01245: 5-formyltetrahydrofolate cyclo-ligase [K01934; EC 6.3.3.2]
* A7E77_09720: diacylglycerol kinase [K00287; EC 1.5.1.3]
* glyA (A7E77_00800): serine hydroxymethyltransferase [K00600; EC 2.1.2.1]
* glyA (A7E77_08615): serine hydroxymethyltransferase [K00600; EC 2.1.2.1]
* A7E77_09715: thymidylate synthase [K00560; EC 2.1.1.45]
* A7E77_10215: 5-methyltetrahydrofolate--homocysteine methyltransferase [K00548; EC 2.1.1.13]
* A7E77_10220: methionine synthase [K00548; EC 2.1.1.13]

This pathway is Folate transport and metabolism - Sphingomonas sp. NIC1.
KEGG pathway snj04981
Class: Organismal Systems > Digestive system
